One subsystem of SRR9220474.asm1 (Gibbons-Lab/2021_microbiome_course_data), a genome-scale metabolic model of an organism or community that the file does not name: 10 reactions and 1 gene.
The model file names no subsystems; reactions are grouped by the subsystem or pathway that their identifiers have in BiGG, VMH, KEGG or MetaCyc, so a group may be only a fragment of its pathway.

- H+ + 2 NADPH + 2 4 6 Trinitrotoluene → 4 Hydroxylamino 2 6 dinitrotoluene + H2O + 2 NADP+ in the cytosol. TNT nitroreductase 4 Hydroxylamino 2 6 dinitrotoluene, encoded by k141_3_16.
- 4 Hydroxylamino 2 6 dinitrotoluene + 2 4 6 trinitrotoluene Meisenheimer dihydride complex → N N bis 3 5 dinitrotolyl amine + H2O + Nitrite in the cytosol. 2 4 6 dinitrotoluene meisenheimer dihydrideTNT derived hydroxylamines condensation, spontaneous (no gene).
- N N bis 3 5 dinitrotolyl amine [cytosol] + H+ [periplasm] → N N bis 3 5 dinitrotolyl amine [extracellular space] + H+ [cytosol]. N N bis 3 5 dinitrotolyl  amine extrusion pump, no gene assigned.
- H+ + 2 NADH + 2 4 6 Trinitrotoluene → 4 Hydroxylamino 2 6 dinitrotoluene + H2O + 2 NAD+ in the cytosol. TNT nitroreductase 4 Hydroxylamino 2 6 dinitrotoluene, encoded by k141_3_16.
- H+ + 2 NADPH + 2 4 6 Trinitrotoluene → 2 Hydroxylamino 4 6 dinitrotoluene + H2O + 2 NADP+ in the cytosol. TNT nitroreductase 2 Hydroxylamino 4 6 dinitrotoluene, encoded by k141_3_16.
- 2 Hydroxylamino 4 6 dinitrotoluene + 2 4 6 trinitrotoluene Meisenheimer dihydride complex → N 2 methyl 3 5 dinitrophenyl 4 methyl 3 5 dinitroaniline + H2O + Nitrite in the cytosol. 2 4 6 dinitrotoluene meisenheimer dihydrideTNT derived hydroxylamines condensation, spontaneous (no gene).
- N 2 methyl 3 5 dinitrophenyl 4 methyl 3 5 dinitroaniline [cytosol] + H+ [periplasm] → N 2 methyl 3 5 dinitrophenyl 4 methyl 3 5 dinitroaniline [extracellular space] + H+ [cytosol]. N  2 methyl 3 5 dinitrophenyl  4 methyl 3 5 dinitroaniline extrusion pump, no gene assigned.
- H+ + 2 NADH + 2 4 6 Trinitrotoluene → 2 Hydroxylamino 4 6 dinitrotoluene + H2O + 2 NAD+ in the cytosol. TNT nitroreductase 2 Hydroxylamino 4 6 dinitrotoluene, encoded by k141_3_16.
- H+ + NADPH + 2 2 4 6 Trinitrotoluene → NADP+ + 2 2 4 6 Trinitrotoluene Meisenheimer monohydride complex in the cytosol. TNT nitroreductase Meisenheimer monohydride complex forming, encoded by k141_3_16.
- H+ + NADPH + 2 2 4 6 Trinitrotoluene Meisenheimer monohydride complex → NADP+ + 2 2 4 6 trinitrotoluene Meisenheimer dihydride complex in the cytosol. TNT nitroreductase Meisenheimer dihydride complex forming, encoded by k141_3_16.

Subsystem: Xenobiotic tolerance